# Glycine, serine and threonine metabolism - Tetragenococcus halophilus YJ1
KEGG pathway tey00260
Organism: Tetragenococcus halophilus YJ1 (Prokaryotes > Bacteria > Bacilli > Tetragenococcus)
The steps and any description are KEGG's general ones. This genome's genes are matched to them by orthology.
Class: Metabolism > Amino acid metabolism

[Threonine biosynthesis, aspartate => homoserine => threonine (module M00018, complete in this genome)]
1. L-Aspartate => 4-Phospho-L-aspartate. ATP + L-Aspartate <=> ADP + 4-Phospho-L-aspartate (R00480, EC 2.7.2.4). Catalysed by aspartate kinase: GLW17_03620.
2. 4-Phospho-L-aspartate => L-Aspartate 4-semialdehyde. L-Aspartate 4-semialdehyde + Orthophosphate + NADP+ <=> 4-Phospho-L-aspartate + NADPH + H+ (R02291, EC 1.2.1.11). Catalysed by aspartate-semialdehyde dehydrogenase: GLW17_05420.
3. L-Aspartate 4-semialdehyde <=> L-Homoserine. L-Homoserine + NAD+ <=> L-Aspartate 4-semialdehyde + NADH + H+ (R01773, EC 1.1.1.3). Catalysed by homoserine dehydrogenase: GLW17_02480. Alternatively: L-Homoserine + NADP+ <=> L-Aspartate 4-semialdehyde + NADPH + H+ (R01775, EC 1.1.1.3). Catalysed by homoserine dehydrogenase: GLW17_02480.
4. L-Homoserine => O-Phospho-L-homoserine. ATP + L-Homoserine <=> ADP + O-Phospho-L-homoserine (R01771, EC 2.7.1.39). Catalysed by homoserine kinase: GLW17_02475.
5. O-Phospho-L-homoserine => L-Threonine. O-Phospho-L-homoserine + H2O <=> L-Threonine + Orthophosphate (R01466, EC 4.2.3.1). Catalysed by threonine synthase: GLW17_01355.

[Betaine biosynthesis, choline => betaine (module M00555, complete in this genome)]
1. Choline => Betaine aldehyde. Choline + NAD+ <=> Betaine aldehyde + NADH + H+ (R08557, EC 1.1.1.1). Catalysed by choline dehydrogenase: GLW17_04555. Alternatively: Choline + NADP+ <=> Betaine aldehyde + NADPH + H+ (R08558, EC 1.1.1.1). Catalysed by choline dehydrogenase: GLW17_04555.
2. Betaine aldehyde => Betaine. Betaine aldehyde + NAD+ + H2O <=> Betaine + NADH + 2 H+ (R02565, EC 1.2.1.8). Catalysed by betaine-aldehyde dehydrogenase: betB (GLW17_04560). Alternatively: Betaine aldehyde + NADP+ + H2O <=> Betaine + NADPH + 2 H+ (R02566, EC 1.2.1.8). Catalysed by betaine-aldehyde dehydrogenase: betB.

[Serine biosynthesis, glycerate-3P => serine (module M00020, partly present)]
1. 3-Phospho-D-glycerate <=> 3-Phosphonooxypyruvate. 3-Phospho-D-glycerate + NAD+ <=> 3-Phosphonooxypyruvate + NADH + H+ (R01513, EC 1.1.1.95). Catalysed by D-3-phosphoglycerate dehydrogenase / 2-oxoglutarate reductase: GLW17_05445.
2. 3-Phosphonooxypyruvate <=> O-Phospho-L-serine. O-Phospho-L-serine + 2-Oxoglutarate <=> 3-Phosphonooxypyruvate + L-Glutamate (R04173, EC 2.6.1.52). Catalysed by phosphoserine aminotransferase: serC (GLW17_05450).
3. O-Phospho-L-serine => L-Serine. Reaction R00582. No gene is listed for this step.

[Further reactions]
  L-Aspartate 4-semialdehyde => L-2,4-Diaminobutanoate. L-Glutamate + L-Aspartate 4-semialdehyde <=> 2-Oxoglutarate + L-2,4-Diaminobutanoate (R06977, EC 2.6.1.76). Catalysed by diaminobutyrate-2-oxoglutarate transaminase: GLW17_11405.
  Glycine <=> L-Serine. 5,10-Methylenetetrahydrofolate + Glycine + H2O <=> Tetrahydrofolate + L-Serine (R00945, EC 2.1.2.1). Catalysed by glycine hydroxymethyltransferase: GLW17_06065.
  Dihydrolipoylprotein => Lipoylprotein. Dihydrolipoylprotein + NAD+ <=> Lipoylprotein + NADH + H+ (R03815, EC 1.8.1.4). Catalysed by dihydrolipoyl dehydrogenase: lpdA (GLW17_01550).
  D-Glycerate <=> Hydroxypyruvate. D-Glycerate + NAD+ <=> Hydroxypyruvate + NADH + H+ (R01388, EC 1.1.1.29). Catalysed by glycerate dehydrogenase: GLW17_01045.
  D-Glycerate => 2-Phospho-D-glycerate. D-Glycerate + ATP <=> 2-Phospho-D-glycerate + ADP (R08572, EC 2.7.1.165). Catalysed by glycerate 2-kinase: GLW17_11635.
  2-Phospho-D-glycerate <=> 3-Phospho-D-glycerate (R01518, EC 5.4.2.11). Catalysed by 2,3-bisphosphoglycerate-dependent phosphoglycerate mutase: gpmA (GLW17_08060).

[Other genes on the map]
  GLW17_06030: glycine cleavage system protein H [K02437]

[Modules complete in this genome]
  Threonine biosynthesis, aspartate => homoserine => threonine (M00018)
  Betaine biosynthesis, choline => betaine (M00555)
